# Biosynthesis of nucleotide sugars - Arthrobacter sp. Helios
KEGG pathway artl01250
Organism: Arthrobacter sp. Helios (Prokaryotes > Bacteria > Actinomycetota > Arthrobacter)
The steps and any description are KEGG's general ones. This genome's genes are matched to them by orthology.
Only part of this genome's gene assignments is listed here.
Class: Pathway map

## UDP-MurNAc biosynthesis, Fru-6P => UDP-MurNAc (module M00995, complete in this genome)
1. D-Fructose 6-phosphate => D-Glucosamine 6-phosphate. L-Glutamine + D-Fructose 6-phosphate <=> L-Glutamate + D-Glucosamine 6-phosphate (R00768, EC 2.6.1.16). Catalysed by glutamine---fructose-6-phosphate transaminase (isomerizing): glmS (ArtHe_10310).
2. D-Glucosamine 6-phosphate => alpha-D-Glucosamine 1-phosphate. alpha-D-Glucosamine 1-phosphate <=> D-Glucosamine 6-phosphate (R02060, EC 5.4.2.10). Catalysed by phosphoglucosamine mutase: glmM (ArtHe_10325).
3. alpha-D-Glucosamine 1-phosphate => N-Acetyl-alpha-D-glucosamine 1-phosphate. Acetyl-CoA + alpha-D-Glucosamine 1-phosphate <=> CoA + N-Acetyl-alpha-D-glucosamine 1-phosphate (R05332, EC 2.3.1.157). Catalysed by bifunctional UDP-N-acetylglucosamine pyrophosphorylase / glucosamine-1-phosphate N-acetyltransferase: glmU (ArtHe_02540).
4. N-Acetyl-alpha-D-glucosamine 1-phosphate => UDP-N-acetyl-alpha-D-glucosamine. UTP + N-Acetyl-alpha-D-glucosamine 1-phosphate <=> Diphosphate + UDP-N-acetyl-alpha-D-glucosamine (R00416, EC 2.7.7.23). Catalysed by bifunctional UDP-N-acetylglucosamine pyrophosphorylase / glucosamine-1-phosphate N-acetyltransferase: glmU.
5. UDP-N-acetyl-alpha-D-glucosamine => UDP-N-acetyl-3-(1-carboxyvinyl)-D-glucosamine. Phosphoenolpyruvate + UDP-N-acetyl-alpha-D-glucosamine <=> UDP-N-acetyl-3-(1-carboxyvinyl)-D-glucosamine + Orthophosphate (R00660, EC 2.5.1.7). Catalysed by UDP-N-acetylglucosamine 1-carboxyvinyltransferase: murA (ArtHe_08420), murA (ArtHe_08885).
6. UDP-N-acetyl-3-(1-carboxyvinyl)-D-glucosamine => UDP-N-acetylmuramate. Reaction R03191 or R03192.

## UDP-Glc biosynthesis, Glc => UDP-Glc (module M00549, complete in this genome)
1. alpha-D-Glucose => alpha-D-Glucose 6-phosphate. Reaction R01786 or R02189.
2. alpha-D-Glucose 6-phosphate => D-Glucose 1-phosphate. D-Glucose 1-phosphate <=> alpha-D-Glucose 6-phosphate (R00959, EC 5.4.2.2). Catalysed by phosphoglucomutase: pgm (ArtHe_15260).
3. D-Glucose 1-phosphate => UDP-glucose. UTP + D-Glucose 1-phosphate <=> Diphosphate + UDP-glucose (R00289, EC 2.7.7.9). Catalysed by UTP--glucose-1-phosphate uridylyltransferase: galU (ArtHe_10130).

## UDP-Gal biosynthesis, Gal => UDP-Gal (module M00554, complete in this genome)
1. alpha-D-Galactose => alpha-D-Galactose 1-phosphate. ATP + alpha-D-Galactose <=> ADP + alpha-D-Galactose 1-phosphate (R01092, EC 2.7.1.6). Catalysed by galactokinase: galK (ArtHe_05705).
2. alpha-D-Galactose 1-phosphate => UDP-alpha-D-galactose. UDP-glucose + alpha-D-Galactose 1-phosphate <=> D-Glucose 1-phosphate + UDP-alpha-D-galactose (R00955, EC 2.7.7.12). Catalysed by UDPglucose--hexose-1-phosphate uridylyltransferase: galT (ArtHe_05700).

## dTDP-L-Rha biosynthesis, Glc-1P => dTDP-L-Rha (module M00793, complete in this genome)
1. D-Glucose 1-phosphate => dTDP-glucose. dTTP + D-Glucose 1-phosphate <=> Diphosphate + dTDP-glucose (R02328, EC 2.7.7.24). Catalysed by glucose-1-phosphate thymidylyltransferase: rfbA (ArtHe_09320).
2. dTDP-glucose => dTDP-4-oxo-6-deoxy-D-glucose. dTDP-glucose <=> dTDP-4-oxo-6-deoxy-D-glucose + H2O (R06513, EC 4.2.1.46). Catalysed by dTDP-glucose 4,6-dehydratase: rfbB (ArtHe_09325).
3. dTDP-4-oxo-6-deoxy-D-glucose => dTDP-4-dehydro-beta-L-rhamnose. Reaction R06514.
4. dTDP-4-dehydro-beta-L-rhamnose => dTDP-L-rhamnose. Reaction R02777.

## Further reactions
  D-Fructose 6-phosphate <=> D-Mannose 6-phosphate. D-Mannose 6-phosphate <=> D-Fructose 6-phosphate (R00772, EC 5.3.1.8). Catalysed by mannose-6-phosphate isomerase: manA (ArtHe_02370).
  UDP-N-acetyl-alpha-D-glucosamine <=> UDP-N-acetyl-D-mannosamine (R00420, EC 5.1.3.14). Catalysed by UDP-N-acetylglucosamine 2-epimerase (non-hydrolysing): wecB (ArtHe_08345).
  UDP-glucose <=> UDP-alpha-D-galactose (R00291, EC 5.1.3.2). Catalysed by UDP-glucose 4-epimerase: galE (ArtHe_09910).
  D-Glucose 1-phosphate => ADP-glucose. ATP + D-Glucose 1-phosphate <=> Diphosphate + ADP-glucose (R00948, EC 2.7.7.27). Catalysed by glucose-1-phosphate adenylyltransferase: ArtHe_12215.

## Modules complete in this genome
  UDP-Glc biosynthesis, Glc => UDP-Glc (M00549)
  UDP-Gal biosynthesis, Gal => UDP-Gal (M00554)
  dTDP-L-Rha biosynthesis, Glc-1P => dTDP-L-Rha (M00793)
  UDP-GlcNAc biosynthesis, prokaryotes, Fru-6P => UDP-GlcNAc (M00909)
  UDP-MurNAc biosynthesis, Fru-6P => UDP-MurNAc (M00995)
  UDP-ManNAcA biosynthesis, UDP-GlcNAc => UDP-ManNAcA (M01014)
  UDP-Galf biosynthesis, UDP-Glc => UDP-Galf (M01004)
  GDP-Man biosynthesis, Fru-6P => GDP-Man (M01000)
